One subsystem of Ralstonia solanacearum GMI1000 iRP1476 (SysBioInra/RBApy), a genome-scale metabolic model of Ralstonia pseudosolanacearum GMI1000: 9 reactions and 9 genes.

1. Protein activation RSc0249
   calcium + Protein RSc0249 putative calcium binding hemolysin => Protein RSc0249 putative calcium binding hemolysin activated  (extracellular)
   Genes: s0017

2. Tek2 protein cleavage to 28kDa
   H2O [periplasm] + Protein_Tek2 [periplasm] => Protein Tek2 28k dalton fragment [extracellular]
   Genes: RSp1000

3. Protein activation RSc0246
   calcium + Protein RSc0246 putative calcium binding hemolysin => Protein RSc0246 putative calcium binding hemolysin activated  (extracellular)
   Genes: s0016

4. Protein activation RSc0102
   calcium + Protein RSc0102 putative calcium binding hemolysin => Protein RSc0102 putative calcium binding hemolysin activated  (extracellular)
   Genes: s0014

5. Protein activation RSp1180
   calcium + Protein RSp1180 adhesin like protein pili associated => Protein RSp1180 adhesin like protein pili associated activated  (extracellular)
   Genes: s0018

6. Protein activation RSc0104
   Protein RSc0104 putative calcium binding hemolysin + calcium => Protein RSc0104 putative calcium binding hemolysin activated  (extracellular)
   Genes: s0015

7. Protein activation RSp0295
   Protein RSp0295 putative calcium binding hemolysin + calcium => Protein RSp0295 putative calcium binding hemolysin activated  (extracellular)
   Genes: s0013

8. Protein activation RSp0294
   calcium + Protein RSp0294 putative calcium binding hemolysin => Protein RSp0294 putative calcium binding hemolysin activated  (extracellular)
   Genes: s0012

9. Tek protein cleavage to 28kDa
   H2O [periplasm] + Protein_Tek [periplasm] => Protein Tek 28k dalton fragment [extracellular]
   Genes: RSp1002

Subsystem: Macromolecule activation protein